Cofactor and Prosthetic Group Biosynthesis in Saccharomyces cerevisiae S288C
Subsystem of Results_151006_Anaerobic_0.25_iMM904_NADcorrected_1127_FTHFLm (tlawrence3/Tasmanian-Devil), a genome-scale metabolic model of Saccharomyces cerevisiae S288C. It holds 14 reactions and 2 genes.
The model file names no subsystems; reactions are grouped by the subsystem or pathway that their identifiers have in BiGG, VMH, KEGG or MetaCyc, so a group may be only a fragment of its pathway.

reaction | equation | compartment | EC | gene rule | PMID
Chorismate pyruvate lyase | chorismate -> 4_Hydroxybenzoate + Pyruvate | cytosol | 4.1.3.40 | - | -
Dihydrofolate synthase | ATP + Dihydropteroate + L_Glutamate -> ADP + 7 8 Dihydrofolate + H + Phosphate | cytosol | 6.3.2.12, 6.3.2.17 | - | -
Dihydroneopterin triphosphate pyrophosphatase | 2 Amino 4 hydroxy 6 erythro 1 2 3 trihydroxypropyl dihydropteridine triphosphate + H2O -> Dihydroneopterin_monophosphate + H + Diphosphate | cytosol | 3.6.1.67 | - | -
Isopentenyl-diphosphate D-isomerase | Isopentenyl_diphosphate <-> Dimethylallyl_diphosphate | cytosol | 5.3.3.2 | IDI1 | -
Dimethylallyltranstransferase | Dimethylallyl_diphosphate + Isopentenyl_diphosphate -> Geranyl_diphosphate + Diphosphate | cytosol | 2.5.1.1 | ERG20 | -
Geranyltranstransferase | Geranyl_diphosphate + Isopentenyl_diphosphate -> Farnesyl_diphosphate + Diphosphate | cytosol | 2.5.1.10 | ERG20 | -
NADP phosphatase | H2O + NADP+ -> NAD+ + Phosphate | cytosol | 3.1.3.-, 3.1.3.1, 3.1.3.2 | - | -
Pyrimidine phosphatase | 5 Amino 6 5 phosphoribitylamino uracil + H2O -> 4 1 D Ribitylamino 5 aminouracil + Phosphate | cytosol | 3.1.3.-, 3.1.3.104 | - | -
Phosphopantothenate-cysteine ligase | D 4 Phosphopantothenate + CTP + L_Cysteine -> N R 4 Phosphopantothenoyl L cysteine + CMP + H + Diphosphate | cytosol | 6.3.2.5 | - | -
Phosphopantothenoylcysteine decarboxylase | N R 4 Phosphopantothenoyl L cysteine + H -> CO2 + Pantetheine 4 phosphate | cytosol | 4.1.1.36 | - | -
Pantetheine-phosphate adenylyltransferase | ATP + H + Pantetheine 4 phosphate -> Dephospho_CoA + Diphosphate | cytosol | 2.7.7.3 | - | -
Dephospho-CoA kinase | ATP + Dephospho_CoA -> ADP + Coenzyme_A + H | cytosol | 2.7.1.24 | - | -
Hypothetical enyme | H2O + Pyridoxamine 5 phosphate -> Phosphate + Pyridoxamine | cytosol | 3.1.3.74 | - | -
Pyridoxamine kinase | ATP + Pyridoxamine -> ADP + H + Pyridoxamine 5 phosphate | cytosol | 2.7.1.35 | - | -

Genes: ERG20, IDI1